Chlorocyclohexane and chlorobenzene degradation in an organism or community that the file does not name
Subsystem of 1496.5986.PATRIC.KEGGprot.bhi (csbl/cdifficile_diet_interactions), a genome-scale metabolic model of an organism or community that the file does not name. It holds 7 reactions and 4 genes.
The model file names no subsystems; reactions are grouped by the subsystem or pathway that their identifiers have in BiGG, VMH, KEGG or MetaCyc, so a group may be only a fragment of its pathway.
The model names genes by KEGG entries, such as mgy:MGMSRv2__3679. These are probably homologs, not this organism's own genes.

reaction | equation | compartment | EC | gene rule | PMID
4-carboxymethylenebut-2-en-4-olide lactonohydrolase | trans-4-Carboxymethylenebut-2-en-4-olide + H2O ⇌ Maleylacetate + H+ | cytosol | 3.1.1.45 | mgy:MGMSRv2__3679 or pla:Plav_2252 | -
4-Carboxymethylenebut-2-en-4-olide lactonohydrolase | 4-Carboxymethylenebut-2-en-4-olide + H2O ⇌ H+ + Maleylacetate | cytosol | 3.1.1.45 | mgy:MGMSRv2__3679 or pla:Plav_2252 | -
4-carboxymethylenebut-2-en-4-olide lactonohydrolase | 2,5-Dichloro-carboxymethylenebut-2-en-4-olide + H2O → 2,5-Dichloro-4-oxohex-2-enedioate + H+ | cytosol | 3.1.1.45 | mgy:MGMSRv2__3679 or pla:Plav_2252 | -
2,3,5-trichlorodienelactone lactonohydrolase | 2,3,5-Trichlorodienelactone + H2O → 2,3,5-Trichloromaleylacetate + H+ | cytosol | 3.1.1.45 | mgy:MGMSRv2__3679 or pla:Plav_2252 | -
rxn03691 | 3-Chloro-cis,cis-muconate + H+ ⇌ Cl- + Protoanemonin + CO2 | cytosol | 5.5.1.1 | bkw:BkAM31D_16425 | -
Chloroacetic acid halidohydrolase | H2O + Chloroacetic acid ⇌ H+ + Cl- + Glycolate | cytosol | 3.8.1.2, 3.8.1.3 | cdf:CD630_17350 | -
Protoanemonin lactonohydrolase | Protoanemonin + H2O ⇌ cis-Acetylacrylate + H+ | cytosol | 3.1.1.45 | mgy:MGMSRv2__3679 or pla:Plav_2252 | -